One subsystem of 16bestgem Ectocarpus sp6 SP, a genome-scale metabolic model of Ectocarpus: 3 reactions and 15 genes.

1. L-Phenylalanine(L-histidine):pyruvate aminotransferase
   L-phenylalanine + pyruvate ⇌ 3-phenyl-2-oxopropanoate + L-alanine  (cytosol)
   Genes: (Ecto_sp6_S_contig14_3429_1) or (Ecto_sp6_S_contig4_11586_1)

2. L-Phenylalanine:2-oxoglutarate aminotransferase
   L-phenylalanine + 2-oxoglutarate ⇌ 3-phenyl-2-oxopropanoate + L-glutamate  (cytosol)
   Genes: (Ecto_sp6_S_contig57_14301_1) or (Ecto_sp6_S_contig5_13217_1) or (Ecto_sp6_S_contig3_9030_1) or (Ecto_sp6_S_contig45_12543_1) or (Ecto_sp6_S_contig94_18549_1) or (Ecto_sp6_S_contig16_4473_1)

3. alcohol dehydrogenase (NAD+)
   2-phenylethanol + NAD+ ⇌ NADH + H+ + phenylacetaldehyde  (cytosol)
   Genes: (Ecto_sp6_S_contig83_17520_1 and Ecto_sp6_S_contig309_9354_1) or (Ecto_sp6_S_contig8_17236_1) or (Ecto_sp6_S_contig5_13183_1) or (Ecto_sp6_S_contig8_17237_1) or (Ecto_sp6_S_contig13_2835_1) or (Ecto_sp6_S_contig8_17236_1 and Ecto_sp6_S_contig8_17237_1) or (Ecto_sp6_S_contig24_7471_1)

Subsystem: L-phenylalanine degradation III